# Cardiolipin Biosynthesis CL(i-15:0/18:0/22:0/23:0) (SMP0320761)

Organism: Mus musculus
Category: Metabolite Pathway / Metabolic

## Description
Cardiolipin (CL) is an important component of the inner mitochondrial membrane where it constitutes about 20% of the total lipid composition. It is essential for the optimal function of numerous enzymes that are involved in mitochondrial energy metabolism (Wikipedia). Cardiolipin biosynthesis occurs mainly in the mitochondria, but there also exists an alternative synthesis route for CDP-diacylglycerol that takes place in the endoplasmic reticulum. This second route may supplement this pathway. All membrane-localized enzymes are coloured dark green in the image. First, dihydroxyacetone phosphate (or glycerone phosphate) from glycolysis is used by the cytosolic enzyme glycerol-3-phosphate dehydrogenase [NAD(+)] to synthesize sn-glycerol 3-phosphate. Second, the mitochondrial outer membrane enzyme glycerol-3-phosphate acyltransferase esterifies an acyl-group to the sn-1 position of sn-glycerol 3-phosphate to form 1-acyl-sn-glycerol 3-phosphate (lysophosphatidic acid or LPA). Third, the enzyme 1-acyl-sn-glycerol-3-phosphate acyltransferase converts LPA into phosphatidic acid (PA or 1,2-diacyl-sn-glycerol 3-phosphate) by esterifying an acyl-group to the sn-2 position of the glycerol backbone. PA is then transferred to the inner mitochondrial membrane to continue cardiolipin synthesis. Fourth, magnesium-dependent phosphatidate cytidylyltransferase catalyzes the conversion of PA into CDP-diacylglycerol. Fifth, CDP-diacylglycerol--glycerol-3-phosphate 3-phosphatidyltransferase synthesizes phosphatidylglycerophosphate (PGP). Sixth, phosphatidylglycerophosphatase and protein-tyrosine phosphatase dephosphorylates PGP to form phosphatidylglycerol (PG). Last, cardiolipin synthase catalyzes the synthesis of cardiolipin by transferring a phosphatidyl group from a second CDP-diacylglycerol to PG. It requires a divalent metal cation cofactor.

## Proteins
Glycerol-3-phosphate dehydrogenase [NAD(+)], cytoplasmic (Gpd1, P13707); Glycerol-3-phosphate dehydrogenase [NAD(+)], cytoplasmic (Gpd1, Q5DTS5); 1-Acyl-sn-glycerol-3-phosphate acyltransferase epsilon (Agpat5, Q9D1E8); 1-acyl-sn-glycerol-3-phosphate acyltransferase epsilon (Agpat5, Q8CGN6); Phosphatidate cytidylyltransferase 2 (Cds2, Q99L43); Phosphatidate cytidylyltransferase 2 (Cds2, Q6NSU1); CDP-diacylglycerol--glycerol-3-phosphate 3-phosphatidyltransferase, mitochondrial (Pgs1, Q8BHF7); CDP-diacylglycerol--glycerol-3-phosphate 3-phosphatidyltransferase, mitochondrial (Pgs1, Q8R4R7); Phosphatidylglycerophosphatase and protein-tyrosine phosphatase 1 (Ptpmt1, Q66GT5); Phosphatidylglycerophosphatase and protein-tyrosine phosphatase 1 (Ptpmt1, Q9D622); Glycerol-3-phosphate acyltransferase; Cardiolipin synthase

## Genes in the diagram
Gpam, Crls1

## Metabolites
Coenzyme A; Cytidine monophosphate; Cytidine triphosphate; Dihydroxyacetone phosphate; Glycerol 3-phosphate; Hydrogen Ion; Isopentadecanoyl-CoA; LysoPA(i-15:0/0:0); NAD; NADH; PA(i-15:0/18:0); PG(16:0/16:0); Phosphate; Pyrophosphate; Stearoyl-CoA; Water

## Reactions among these elements
1. Dihydroxyacetone phosphate + NADH => Glycerol 3-phosphate + NAD; catalysed by Glycerol-3-phosphate dehydrogenase [NAD(+)], cytoplasmic (Gpd1)
2. Isopentadecanoyl-CoA + Glycerol 3-phosphate => Coenzyme A + LysoPA(i-15:0/0:0); catalysed by Glycerol-3-phosphate acyltransferase

## References
PMID 3027100, PMID 3755721, PMID 3015943, PMID 1721057, PMID 16682971, PMID 16141072